Pathway: Carbapenem biosynthesis - Salmonella enterica subsp. enterica serovar Paratyphi A AKU12601
KEGG pathway sek00332
Organism: Salmonella enterica subsp. enterica serovar Paratyphi A AKU12601 (Prokaryotes > Bacteria > Enterobacteria > Salmonella)
Projected from a reference pathway through KEGG orthologs, so not all of it need apply to this organism.
Class: Metabolism > Biosynthesis of other secondary metabolites

[Reactions]
* L-Glutamate => L-Glutamyl 5-phosphate. ATP + L-Glutamate <=> ADP + L-Glutamyl 5-phosphate (R00239, EC 2.7.2.11). Catalysed by glutamate 5-kinase: SSPA2271.
* L-Glutamyl 5-phosphate => L-Glutamate 5-semialdehyde. L-Glutamate 5-semialdehyde + Orthophosphate + NADP+ <=> L-Glutamyl 5-phosphate + NADPH + H+ (R03313, EC 1.2.1.41). Catalysed by glutamate-5-semialdehyde dehydrogenase: SSPA2270.
